A KEGG organism pathway
Organism: Xanthomonas medicagonis (Prokaryotes > Bacteria > other Gammaproteobacteria > Xanthomonas)
The steps and any description are KEGG's general ones. This genome's genes are matched to them by orthology.
Only part of this genome's gene assignments is listed here. (part 1 of 2)

Reaction sequence 1 (genes listed for only part of it):
1) L-Glutamate => L-Glutamyl-tRNA(Glu). tRNA(Glu) + L-Glutamate + ATP <=> L-Glutamyl-tRNA(Glu) + Diphosphate + AMP (R05578, EC 6.1.1.17). Catalysed by glutamyl-tRNA synthetase: gltX (AB3X07_08105).
2) L-Glutamyl-tRNA(Glu) => (S)-4-Amino-5-oxopentanoate. L-Glutamyl-tRNA(Glu) + NADPH + H+ <=> (S)-4-Amino-5-oxopentanoate + tRNA(Glu) + NADP+ (R04109, EC 1.2.1.70). Catalysed by glutamyl-tRNA reductase: hemA (AB3X07_18020).
3) (S)-4-Amino-5-oxopentanoate => 5-Aminolevulinate. 5-Aminolevulinate <=> (S)-4-Amino-5-oxopentanoate (R02272, EC 5.4.3.8). Catalysed by glutamate-1-semialdehyde 2,1-aminomutase: hemL (AB3X07_05105), AB3X07_08690.
4) 5-Aminolevulinate => Porphobilinogen. 2 5-Aminolevulinate <=> Porphobilinogen + 2 H2O (R00036, EC 4.2.1.24). Catalysed by porphobilinogen synthase: hemB (AB3X07_01975).
5) Porphobilinogen => Hydroxymethylbilane. 4 Porphobilinogen + H2O <=> Hydroxymethylbilane + 4 Ammonia (R00084, EC 2.5.1.61). Catalysed by hydroxymethylbilane synthase: hemC (AB3X07_03885).
6) Hydroxymethylbilane => Uroporphyrinogen III. Hydroxymethylbilane <=> Uroporphyrinogen III + H2O (R03165, EC 4.2.1.75). Catalysed by uroporphyrinogen-III synthase: AB3X07_01420.
7) Uroporphyrinogen III => Coproporphyrinogen III. Uroporphyrinogen III <=> Coproporphyrinogen III + 4 CO2 (R03197, EC 4.1.1.37). Catalysed by uroporphyrinogen decarboxylase: hemE (AB3X07_07250).
8) Coproporphyrinogen III => Protoporphyrinogen IX. Coproporphyrinogen III + Oxygen <=> Protoporphyrinogen IX + 2 CO2 + 2 H2O (R03220, EC 1.3.3.3). Catalysed by coproporphyrinogen III oxidase: hemF (AB3X07_22170). Alternatively: Coproporphyrinogen III + 2 S-Adenosyl-L-methionine <=> Protoporphyrinogen IX + 2 CO2 + 2 L-Methionine + 2 5'-Deoxyadenosine (R06895, EC 1.3.98.3). Catalysed by oxygen-independent coproporphyrinogen III oxidase: hemN (AB3X07_12955).
9) Protoporphyrinogen IX => Protoporphyrin. Reaction R03222 or R09489 or R12605.
10) Protoporphyrin => Heme. Protoporphyrin + Fe2+ <=> Heme + 2 H+ (R00310, EC 4.98.1.1). Catalysed by protoporphyrin/coproporphyrin ferrochelatase: hemH (AB3X07_22755).

Reaction sequence 2:
1) GTP => 2,5-Diamino-6-(5-phospho-D-ribosylamino)pyrimidin-4(3H)-one. GTP + 4 H2O <=> Formate + 2,5-Diamino-6-(5-phospho-D-ribosylamino)pyrimidin-4(3H)-one + 2 Orthophosphate (R00425, EC 3.5.4.25). Catalysed by GTP cyclohydrolase II: ribA (AB3X07_03325); 3,4-dihydroxy 2-butanone 4-phosphate synthase / GTP cyclohydrolase II: ribB (AB3X07_18915).
2) 2,5-Diamino-6-(5-phospho-D-ribosylamino)pyrimidin-4(3H)-one => 5-Amino-6-(5'-phosphoribosylamino)uracil. 2,5-Diamino-6-(5-phospho-D-ribosylamino)pyrimidin-4(3H)-one + H2O <=> 5-Amino-6-(5'-phosphoribosylamino)uracil + Ammonia (R03459, EC 3.5.4.26). Catalysed by diaminohydroxyphosphoribosylaminopyrimidine deaminase / 5-amino-6-(5-phosphoribosylamino)uracil reductase: ribD (AB3X07_18925).
3) 5-Amino-6-(5'-phosphoribosylamino)uracil => 5-Amino-6-(5'-phospho-D-ribitylamino)uracil. 5-Amino-6-(5'-phospho-D-ribitylamino)uracil + NADP+ <=> 5-Amino-6-(5'-phosphoribosylamino)uracil + NADPH + H+ (R03458, EC 1.1.1.193). Catalysed by diaminohydroxyphosphoribosylaminopyrimidine deaminase / 5-amino-6-(5-phosphoribosylamino)uracil reductase: ribD.
4) 5-Amino-6-(5'-phospho-D-ribitylamino)uracil => 5-Amino-6-(1-D-ribitylamino)uracil. 5-Amino-6-(5'-phospho-D-ribitylamino)uracil + H2O <=> 5-Amino-6-(1-D-ribitylamino)uracil + Orthophosphate (R07280, EC 3.1.3.104). Catalysed by FMN hydrolase / 5-amino-6-(5-phospho-D-ribitylamino)uracil phosphatase: AB3X07_21500.
5) New starting compound: D-Ribulose 5-phosphate => L-3,4-Dihydroxybutan-2-one 4-phosphate. D-Ribulose 5-phosphate <=> L-3,4-Dihydroxybutan-2-one 4-phosphate + Formate (R07281, EC 4.1.99.12). Catalysed by 3,4-dihydroxy 2-butanone 4-phosphate synthase / GTP cyclohydrolase II: ribB.
6) 5-Amino-6-(1-D-ribitylamino)uracil + L-3,4-Dihydroxybutan-2-one 4-phosphate => 6,7-Dimethyl-8-(D-ribityl)lumazine. 5-Amino-6-(1-D-ribitylamino)uracil + L-3,4-Dihydroxybutan-2-one 4-phosphate <=> 6,7-Dimethyl-8-(D-ribityl)lumazine + 2 H2O + Orthophosphate (R04457, EC 2.5.1.78). Catalysed by 6,7-dimethyl-8-ribityllumazine synthase: ribH (AB3X07_18910).
7) 6,7-Dimethyl-8-(D-ribityl)lumazine => Riboflavin. 2 6,7-Dimethyl-8-(D-ribityl)lumazine <=> Riboflavin + 5-Amino-6-(1-D-ribitylamino)uracil (R00066, EC 2.5.1.9). Catalysed by riboflavin synthase: AB3X07_18920.
8) Riboflavin => FMN. ATP + Riboflavin <=> ADP + FMN (R00549, EC 2.7.1.26). Catalysed by riboflavin kinase / FMN adenylyltransferase: AB3X07_16285.
9) FMN => FAD. ATP + FMN <=> Diphosphate + FAD (R00161, EC 2.7.7.2). Catalysed by riboflavin kinase / FMN adenylyltransferase: AB3X07_16285.

Reaction sequence 3:
1) L-Glutamyl-tRNA(Glu) => (S)-4-Amino-5-oxopentanoate. Reaction R04109 (hemA), as in step 2 of reaction sequence 1.
2) (S)-4-Amino-5-oxopentanoate => 5-Aminolevulinate. Reaction R02272 (hemL, AB3X07_08690), as in step 3 of reaction sequence 1.
3) 5-Aminolevulinate => Porphobilinogen. Reaction R00036 (hemB), as in step 4 of reaction sequence 1.
4) Porphobilinogen => Hydroxymethylbilane. Reaction R00084 (hemC), as in step 5 of reaction sequence 1.
5) Hydroxymethylbilane => Uroporphyrinogen III. Reaction R03165 (AB3X07_01420), as in step 6 of reaction sequence 1.
6) Uroporphyrinogen III => Precorrin 2. 2 S-Adenosyl-L-methionine + Uroporphyrinogen III <=> 2 S-Adenosyl-L-homocysteine + Precorrin 2 (R03194, EC 2.1.1.107). Catalysed by uroporphyrin-III C-methyltransferase / precorrin-2 dehydrogenase / sirohydrochlorin ferrochelatase: cobA (AB3X07_05805); uroporphyrin-III C-methyltransferase: AB3X07_01415.
7) Precorrin 2 => Sirohydrochlorin. Precorrin 2 + NAD+ <=> Sirohydrochlorin + NADH + H+ (R03947, EC 1.3.1.76). Catalysed by uroporphyrin-III C-methyltransferase / precorrin-2 dehydrogenase / sirohydrochlorin ferrochelatase: cobA; precorrin-2 dehydrogenase: AB3X07_03795.
8) Sirohydrochlorin => Siroheme. Siroheme + 2 H+ <=> Fe2+ + Sirohydrochlorin (R02864, EC 4.99.1.4). Catalysed by uroporphyrin-III C-methyltransferase / precorrin-2 dehydrogenase / sirohydrochlorin ferrochelatase: cobA.

Reaction sequence 4 (genes listed for only part of it):
1) GTP => Formamidopyrimidine nucleoside triphosphate. GTP + H2O <=> Formamidopyrimidine nucleoside triphosphate (R00428, EC 3.5.4.16). Catalysed by GTP cyclohydrolase IA: folE (AB3X07_00955).
2) Formamidopyrimidine nucleoside triphosphate => 2,5-Diaminopyrimidine nucleoside triphosphate. Formamidopyrimidine nucleoside triphosphate + H2O <=> 2,5-Diaminopyrimidine nucleoside triphosphate + Formate (R05046, EC 3.5.4.16). Catalysed by GTP cyclohydrolase IA: folE.
3) 2,5-Diaminopyrimidine nucleoside triphosphate <=> 2,5-Diamino-6-(5'-triphosphoryl-3',4'-trihydroxy-2'-oxopentyl)-amino-4-oxopyrimidine (R05048, EC 3.5.4.16). Catalysed by GTP cyclohydrolase IA: folE.
4) 2,5-Diamino-6-(5'-triphosphoryl-3',4'-trihydroxy-2'-oxopentyl)-amino-4-oxopyrimidine => 7,8-Dihydroneopterin 3'-triphosphate. 7,8-Dihydroneopterin 3'-triphosphate + H2O <=> 2,5-Diamino-6-(5'-triphosphoryl-3',4'-trihydroxy-2'-oxopentyl)-amino-4-oxopyrimidine (R04639, EC 3.5.4.16). Catalysed by GTP cyclohydrolase IA: folE.
5) 7,8-Dihydroneopterin 3'-triphosphate => Dihydroneopterin phosphate. Reaction R04638.
6) Dihydroneopterin phosphate => 7,8-Dihydroneopterin. Reaction R04621.
Alternative to steps 5-6: 7,8-Dihydroneopterin 3'-triphosphate => 7,8-Dihydroneopterin. 7,8-Dihydroneopterin 3'-triphosphate + 3 H2O <=> 7,8-Dihydroneopterin + 3 Orthophosphate (R04620, EC 3.1.3.1). Catalysed by alkaline phosphatase: AB3X07_15245; alkaline phosphatase D: AB3X07_15920.
7) 7,8-Dihydroneopterin => 6-(Hydroxymethyl)-7,8-dihydropterin. 7,8-Dihydroneopterin <=> Glycolaldehyde + 6-(Hydroxymethyl)-7,8-dihydropterin (R03504, EC 4.1.2.25). Catalysed by 7,8-dihydroneopterin aldolase/epimerase/oxygenase: folB (AB3X07_02895).
8) 6-(Hydroxymethyl)-7,8-dihydropterin => 6-Hydroxymethyl-7,8-dihydropterin diphosphate. ATP + 6-(Hydroxymethyl)-7,8-dihydropterin <=> AMP + 6-Hydroxymethyl-7,8-dihydropterin diphosphate (R03503, EC 2.7.6.3). Catalysed by 2-amino-4-hydroxy-6-hydroxymethyldihydropteridine diphosphokinase: folK (AB3X07_04255), folK (AB3X07_12380).
9) From the product of step 7: 6-(Hydroxymethyl)-7,8-dihydropterin => Dihydropteroate. 6-(Hydroxymethyl)-7,8-dihydropterin + 4-Aminobenzoate <=> Dihydropteroate + H2O (R03066, EC 2.5.1.15). Catalysed by dihydropteroate synthase: folP (AB3X07_12610).
10) From the product of step 8: 6-Hydroxymethyl-7,8-dihydropterin diphosphate => Dihydropteroate. 6-Hydroxymethyl-7,8-dihydropterin diphosphate + 4-Aminobenzoate <=> Diphosphate + Dihydropteroate (R03067, EC 2.5.1.15). Catalysed by dihydropteroate synthase: folP.
11) Dihydropteroate => Dihydrofolate. ATP + Dihydropteroate + L-Glutamate <=> ADP + Orthophosphate + Dihydrofolate (R02237, EC 6.3.2.12, 6.3.2.17). Catalysed by dihydrofolate synthase / folylpolyglutamate synthase: folC (AB3X07_17520).
12) Dihydrofolate <=> Tetrahydrofolate. Tetrahydrofolate + NAD+ <=> Dihydrofolate + NADH + H+ (R00936, EC 1.5.1.3). Catalysed by dihydrofolate reductase: AB3X07_18395. Alternatively: Tetrahydrofolate + NADP+ <=> Dihydrofolate + NADPH + H+ (R00939, EC 1.5.1.3). Catalysed by dihydrofolate reductase: AB3X07_18395.

Reaction sequence 5:
1) UMP <=> UDP. ATP + UMP <=> ADP + UDP (R00158, EC 2.7.4.22). Catalysed by uridylate kinase: pyrH (AB3X07_08550).
2) UDP <=> UTP. ATP + UDP <=> ADP + UTP (R00156, EC 2.7.4.6). Catalysed by nucleoside-diphosphate kinase: ndk (AB3X07_10085).
3) UTP => CTP. ATP + UTP + Ammonia <=> ADP + Orthophosphate + CTP (R00571, EC 6.3.4.2). Catalysed by CTP synthase: AB3X07_12715. Alternatively: ATP + UTP + L-Glutamine + H2O <=> ADP + Orthophosphate + CTP + L-Glutamate (R00573, EC 6.3.4.2). Catalysed by CTP synthase: AB3X07_12715.
4) CTP <=> CDP. ATP + CDP <=> ADP + CTP (R00570, EC 2.7.4.6). Catalysed by nucleoside-diphosphate kinase: ndk.

Reaction sequence 6:
1) L-Valine <=> 3-Methyl-2-oxobutanoic acid. L-Valine + 2-Oxoglutarate <=> 3-Methyl-2-oxobutanoic acid + L-Glutamate (R01214, EC 2.6.1.42). Catalysed by branched-chain amino acid aminotransferase: AB3X07_18100.
2) 3-Methyl-2-oxobutanoic acid => 2-Dehydropantoate. 5,10-Methylenetetrahydrofolate + 3-Methyl-2-oxobutanoic acid + H2O <=> Tetrahydrofolate + 2-Dehydropantoate (R01226, EC 2.1.2.11). Catalysed by 3-methyl-2-oxobutanoate hydroxymethyltransferase: panB (AB3X07_12375).
3) 2-Dehydropantoate => (R)-Pantoate. (R)-Pantoate + NADP+ <=> 2-Dehydropantoate + NADPH + H+ (R02472, EC 1.1.1.169). Catalysed by 2-dehydropantoate 2-reductase: panE (AB3X07_01840).
4) New starting compound: L-Aspartate => beta-Alanine. L-Aspartate <=> beta-Alanine + CO2 (R00489, EC 4.1.1.11). Catalysed by aspartate 1-decarboxylase: panD (AB3X07_12360).
5) (R)-Pantoate + beta-Alanine => Pantothenate. ATP + (R)-Pantoate + beta-Alanine <=> AMP + Diphosphate + Pantothenate (R02473, EC 6.3.2.1). Catalysed by pantoate--beta-alanine ligase: panC (AB3X07_12370).

Reaction sequence 7:
1) Pantothenate => D-4'-Phosphopantothenate. ATP + Pantothenate <=> ADP + D-4'-Phosphopantothenate (R03018, EC 2.7.1.33). Catalysed by type III pantothenate kinase: AB3X07_21660.
2) D-4'-Phosphopantothenate => (R)-4'-Phosphopantothenoyl-L-cysteine. CTP + D-4'-Phosphopantothenate + L-Cysteine <=> CMP + Diphosphate + (R)-4'-Phosphopantothenoyl-L-cysteine (R04231, EC 6.3.2.5). Catalysed by phosphopantothenoylcysteine decarboxylase / phosphopantothenate---cysteine ligase: coaBC (AB3X07_02665).
3) (R)-4'-Phosphopantothenoyl-L-cysteine => Pantetheine 4'-phosphate. (R)-4'-Phosphopantothenoyl-L-cysteine <=> Pantetheine 4'-phosphate + CO2 (R03269, EC 4.1.1.36). Catalysed by phosphopantothenoylcysteine decarboxylase / phosphopantothenate---cysteine ligase: coaBC.
4) Pantetheine 4'-phosphate => Dephospho-CoA. ATP + Pantetheine 4'-phosphate <=> Diphosphate + Dephospho-CoA (R03035, EC 2.7.7.3). Catalysed by pantetheine-phosphate adenylyltransferase: coaD (AB3X07_13725).
5) Dephospho-CoA => CoA. ATP + Dephospho-CoA <=> ADP + CoA (R00130, EC 2.7.1.24). Catalysed by dephospho-CoA kinase: coaE (AB3X07_06055).

Reaction sequence 8:
1) Pimeloyl-[acyl-carrier protein] => 8-Amino-7-oxononanoate. Pimeloyl-[acyl-carrier protein] + L-Alanine <=> 8-Amino-7-oxononanoate + Acyl-carrier protein + CO2 (R10124, EC 2.3.1.47). Catalysed by 8-amino-7-oxononanoate synthase: bioF (AB3X07_02540).
2) New starting compound: Pimeloyl-CoA => 8-Amino-7-oxononanoate. Pimeloyl-CoA + L-Alanine <=> 8-Amino-7-oxononanoate + CoA + CO2 (R03210, EC 2.3.1.47). Catalysed by 8-amino-7-oxononanoate synthase: bioF.
3) 8-Amino-7-oxononanoate => 7,8-Diaminononanoate. S-Adenosyl-L-methionine + 8-Amino-7-oxononanoate <=> S-Adenosyl-4-methylthio-2-oxobutanoate + 7,8-Diaminononanoate (R03231, EC 2.6.1.62). Catalysed by adenosylmethionine---8-amino-7-oxononanoate aminotransferase: bioA (AB3X07_06980).
4) 7,8-Diaminononanoate => Dethiobiotin. ATP + 7,8-Diaminononanoate + CO2 <=> ADP + Orthophosphate + Dethiobiotin (R03182, EC 6.3.3.3). Catalysed by dethiobiotin synthetase: bioD (AB3X07_19460).
5) Dethiobiotin => Biotin. Dethiobiotin + Sulfur donor + 2 S-Adenosyl-L-methionine + 2 e- + 2 H+ <=> Biotin + 2 L-Methionine + 2 5'-Deoxyadenosine (R01078, EC 2.8.1.6). Catalysed by biotin synthase: bioB (AB3X07_02545).

Reaction sequence 9:
1) GTP => (8S)-3',8-Cyclo-7,8-dihydroguanosine 5'-triphosphate. GTP + S-Adenosyl-L-methionine + Reduced acceptor <=> (8S)-3',8-Cyclo-7,8-dihydroguanosine 5'-triphosphate + 5'-Deoxyadenosine + L-Methionine + Acceptor (R09394, EC 4.1.99.22). Catalysed by GTP 3',8-cyclase: moaA (AB3X07_17295).
2) (8S)-3',8-Cyclo-7,8-dihydroguanosine 5'-triphosphate => Precursor Z. (8S)-3',8-Cyclo-7,8-dihydroguanosine 5'-triphosphate + H2O <=> Precursor Z + Diphosphate (R11372, EC 4.6.1.17). Catalysed by cyclic pyranopterin monophosphate synthase: moaC (AB3X07_17285).
3) Precursor Z => Molybdopterin. Precursor Z + 2 Thiocarboxy-[sulfur-carrier protein] <=> Molybdopterin + 2 Sulfur-carrier protein (R09395, EC 2.8.1.12). Catalysed by molybdopterin synthase catalytic subunit: AB3X07_17275.
4) Molybdopterin => Adenylated molybdopterin. ATP + Molybdopterin <=> Diphosphate + Adenylated molybdopterin (R09726, EC 2.7.7.75). Catalysed by molybdopterin adenylyltransferase: moaB (AB3X07_18040).
5) Adenylated molybdopterin => Molybdoenzyme molybdenum cofactor. Adenylated molybdopterin + Molybdate <=> Molybdoenzyme molybdenum cofactor + AMP + H2O (R09735, EC 2.10.1.1). Catalysed by molybdopterin molybdotransferase: glp (AB3X07_10125).

Reaction sequence 10:
1) IMP => N6-(1,2-Dicarboxyethyl)-AMP. GTP + IMP + L-Aspartate <=> GDP + Orthophosphate + N6-(1,2-Dicarboxyethyl)-AMP (R01135, EC 6.3.4.4). Catalysed by adenylosuccinate synthase: AB3X07_16775.
2) N6-(1,2-Dicarboxyethyl)-AMP => AMP. N6-(1,2-Dicarboxyethyl)-AMP <=> Fumarate + AMP (R01083, EC 4.3.2.2). Catalysed by adenylosuccinate lyase: purB (AB3X07_09440).
3) AMP => ADP. ATP + AMP <=> 2 ADP (R00127, EC 2.7.4.3). Catalysed by adenylate kinase: AB3X07_05000.
4) ADP => ATP. ATP + NDP <=> ADP + Nucleoside triphosphate (R00331, EC 2.7.4.6). Catalysed by nucleoside-diphosphate kinase: ndk.

Reaction sequence 11:
1) Octanoyl-[acp] => [Lipoyl-carrier protein E2]-N6-octanoyl-L-lysine. Octanoyl-[acp] + Lipoyl-carrier protein E2 <=> [Lipoyl-carrier protein E2]-N6-octanoyl-L-lysine + Acyl-carrier protein (R12427, EC 2.3.1.181). Catalysed by lipoyl(octanoyl) transferase: lipB (AB3X07_04145).
2) [Lipoyl-carrier protein E2]-N6-octanoyl-L-lysine => Enzyme N6-(dihydrolipoyl)lysine. [Lipoyl-carrier protein E2]-N6-octanoyl-L-lysine + [Fe-S] cluster scaffold protein carrying a [4Fe-4S]2+ cluster + 2 S-Adenosyl-L-methionine + 2 Reduced [2Fe-2S] ferredoxin + 8 H+ <=> Enzyme N6-(dihydrolipoyl)lysine + [Fe-S] cluster scaffold protein + 2 Hydrogen sulfide + 4 Fe2+ + 2 L-Methionine + 2 5'-Deoxyadenosine + 2 Oxidized [2Fe-2S] ferredoxin (R12423, EC 2.8.1.8). Catalysed by lipoyl synthase: lipA (AB3X07_04150).
3) From the substrate of step 1: Octanoyl-[acp] => [Glycine cleavage system H]-N6-octanoyl-L-lysine. Octanoyl-[acp] + Glycine cleavage system H <=> [Glycine cleavage system H]-N6-octanoyl-L-lysine + Acyl-carrier protein (R12428, EC 2.3.1.181). Catalysed by lipoyl(octanoyl) transferase: lipB.
4) [Glycine cleavage system H]-N6-octanoyl-L-lysine => Dihydrolipoylprotein. [Glycine cleavage system H]-N6-octanoyl-L-lysine + [Fe-S] cluster scaffold protein carrying a [4Fe-4S]2+ cluster + 2 S-Adenosyl-L-methionine + 2 Reduced [2Fe-2S] ferredoxin + 8 H+ <=> Dihydrolipoylprotein + [Fe-S] cluster scaffold protein + 2 Hydrogen sulfide + 4 Fe2+ + 2 L-Methionine + 2 5'-Deoxyadenosine + 2 Oxidized [2Fe-2S] ferredoxin (R12424, EC 2.8.1.8). Catalysed by lipoyl synthase: lipA.

Reaction sequence 12:
1) L-Glutamate => gamma-L-Glutamyl-L-cysteine. ATP + L-Glutamate + L-Cysteine <=> ADP + Orthophosphate + gamma-L-Glutamyl-L-cysteine (R00894, EC 6.3.2.2). Catalysed by glutamate---cysteine ligase: AB3X07_04435.
2) gamma-L-Glutamyl-L-cysteine => Glutathione. ATP + gamma-L-Glutamyl-L-cysteine + Glycine <=> ADP + Orthophosphate + Glutathione (R00497, EC 6.3.2.3). Catalysed by glutathione synthase: gshB (AB3X07_06705).

Reaction sequence 13 (genes listed for only part of it):
1) Malonyl-[acyl-carrier protein] => Malonyl-[acp] methyl ester. S-Adenosyl-L-methionine + Malonyl-[acyl-carrier protein] <=> S-Adenosyl-L-homocysteine + Malonyl-[acp] methyl ester (R09543, EC 2.1.1.197). Catalysed by malonyl-CoA O-methyltransferase: bioC (AB3X07_02515), AB3X07_11190.
2) Malonyl-[acp] methyl ester => 3-Ketoglutaryl-[acp] methyl ester. Malonyl-[acp] methyl ester + Malonyl-[acyl-carrier protein] <=> 3-Ketoglutaryl-[acp] methyl ester + CO2 + Acyl-carrier protein (R10115, EC 2.3.1.179, 2.3.1.41). Catalysed by 3-oxoacyl-[acyl-carrier-protein] synthase I: fabB (AB3X07_19495), AB3X07_22045; 3-oxoacyl-[acyl-carrier-protein] synthase II: fabF (AB3X07_17010).
3) 3-Ketoglutaryl-[acp] methyl ester => 3-Hydroxyglutaryl-[acp] methyl ester. 3-Ketoglutaryl-[acp] methyl ester + NADPH + H+ <=> 3-Hydroxyglutaryl-[acp] methyl ester + NADP+ (R10116, EC 1.1.1.100). Catalysed by 3-oxoacyl-[acyl-carrier protein] reductase: AB3X07_02520, AB3X07_16610, fabG (AB3X07_17020), AB3X07_21390, fabG (AB3X07_22065).
4) 3-Hydroxyglutaryl-[acp] methyl ester => Enoylglutaryl-[acp] methyl ester. 3-Hydroxyglutaryl-[acp] methyl ester <=> Enoylglutaryl-[acp] methyl ester + H2O (R10117, EC 4.2.1.59). Catalysed by 3-hydroxyacyl-[acyl-carrier-protein] dehydratase: fabZ (AB3X07_08510).
5) Enoylglutaryl-[acp] methyl ester => Glutaryl-[acp] methyl ester. Reaction R10118.
6) Glutaryl-[acp] methyl ester => 3-Ketopimeloyl-[acp] methyl ester. Glutaryl-[acp] methyl ester + Malonyl-[acyl-carrier protein] <=> 3-Ketopimeloyl-[acp] methyl ester + CO2 + Acyl-carrier protein (R10119, EC 2.3.1.179, 2.3.1.41). Catalysed by 3-oxoacyl-[acyl-carrier-protein] synthase I: fabB, AB3X07_22045; 3-oxoacyl-[acyl-carrier-protein] synthase II: fabF.

This pathway is Biosynthesis of cofactors - Xanthomonas medicagonis.
KEGG pathway xmd01240
Class: Pathway map
